GCF_001423055 (apachecolab/GEM-Generation-Pipeline): Lysine metabolism
Organism: an organism or community that the file does not name
4 reactions and 3 genes.
The model file names no subsystems; reactions are grouped by the subsystem or pathway that their identifiers have in BiGG, VMH, KEGG or MetaCyc, so a group may be only a fragment of its pathway.

1. 5-aminopentanoate:2-oxoglutarate aminotransferase (APTNAT), EC 2.6.1.48
   5-Aminopentanoate + 2-Oxoglutarate <-> L-Glutamate + 5-Oxopentanoate  (cytosol)

2. Glutarate-semialdehyde:NAD+ oxidoreductase (OXPTNDH), EC 1.2.1.20
   H2O + NAD+ + 5-Oxopentanoate <-> Glutarate + 2 H+ + NADH  (cytosol)
   Genes: WP_055786213.1 or WP_055791643.1

3. Glutaryl-CoA synthetase (GLCOAS), EC 6.2.1.6
   ATP + CoA + Glutarate -> ADP + Glutaryl-CoA mitochondria + Phosphate  (cytosol)

4. Glutaryl-CoA dehydrogenase (citosol) (GLUTCOADHc), EC 1.3.8.6, 1.3.99.7
   FAD + Glutaryl-CoA mitochondria + H+ -> Crotonoyl-CoA + CO2 + FADH2  (cytosol)
   Genes: WP_055788165.1